GCA_029023785.1 (dienerlab/2026_strain_course): PWY-8328
Organism: an organism or community that the file does not name
3 reactions.

1. Acetate:CoA ligase (AMP-forming), EC 6.2.1.1
   ATP + CoA + Acetate -> PPi + H+ + AMP + Acetyl-CoA  (cytosol)

2. ATP:acetate adenylyltransferase, EC 6.2.1.1
   ATP + Acetate -> PPi + Acetyl adenylate  (cytosol)

3. acetyl adenylate:CoA acetyltransferase, EC 6.2.1.1
   CoA + Acetyl adenylate -> H+ + AMP + Acetyl-CoA  (cytosol)